Alanine, aspartate and glutamate metabolism in Planococcus antarcticus DSM 14505
Subsystem of KBase model GCF_001687565.2, a genome-scale metabolic model of Planococcus antarcticus DSM 14505. It holds 14 reactions and 18 genes.
The model file names no subsystems; reactions are grouped by the subsystem or pathway that their identifiers have in BiGG, VMH, KEGG or MetaCyc, so a group may be only a fragment of its pathway.

- L-Alanine + Glyoxalate <=> Pyruvate + Glycine in the cytosol. L-Alanine:glyoxylate aminotransferase (EC 2.6.1.44), encoded by BBH88_RS02780.
- H2O + NAD + L-Alanine <=> NADH + NH3 + Pyruvate + H+ in the cytosol. L-Alanine:NAD+ oxidoreductase (deaminating) (EC 1.4.1.1), encoded by BBH88_RS09690 and BBH88_RS13955 and BBH88_RS07055.
- 2 H2O + NAD + 1-Pyrroline-5-carboxylate <=> NADH + L-Glutamate + H+ in the cytosol. (S)-1-pyrroline-5-carboxylate:NAD+ oxidoreductase (EC 1.5.1.12), encoded by BBH88_RS06320.
- L-Glutamine + D-fructose-6-phosphate <=> L-Glutamate + D-Glucosamine phosphate in the cytosol. L-glutamine:D-fructose-6-phosphate isomerase (deaminating) (EC 2.6.1.16), encoded by BBH88_RS01005.
- H2O + NAD + L-Glutamate <=> NADH + NH3 + 2-Oxoglutarate + H+ in the cytosol. L-Glutamate:NAD+ oxidoreductase (deaminating) (EC 1.4.1.2, 1.4.1.3, 1.4.1.4), encoded by BBH88_RS06330 and BBH88_RS01980.
- H2O + NADP + L-Glutamate <=> NADPH + NH3 + 2-Oxoglutarate + H+ in the cytosol. L-Glutamate:NADP+ oxidoreductase (deaminating) (EC 1.4.1.3, 1.4.1.4), encoded by BBH88_RS01980.
- 2-Oxoglutarate + L-Aspartate <=> L-Glutamate + Oxaloacetate in the cytosol. L-Aspartate:2-oxoglutarate aminotransferase (EC 2.6.1.1), encoded by BBH88_RS04245 and BBH88_RS11085.
- ATP + NH3 + L-Glutamate => ADP + Phosphate + L-Glutamine + H+ in the cytosol. L-Glutamate:ammonia ligase (ADP-forming) (EC 6.3.1.2), encoded by BBH88_RS11625.
- H2O + L-Glutamine => NH3 + L-Glutamate in the cytosol. L-Glutamine amidohydrolase (EC 3.5.1.2, 3.5.1.38, 6.3.5.4), encoded by BBH88_RS15335.
- NADP + 2 L-Glutamate <=> NADPH + 2-Oxoglutarate + L-Glutamine + H+ in the cytosol. L-Glutamate:NADP+ oxidoreductase (transaminating) (EC 1.4.1.13), encoded by BBH88_RS16145 and BBH88_RS16140.
- H2O + L-Asparagine <=> NH3 + L-Aspartate in the cytosol. L-Asparagine amidohydrolase (EC 3.5.1.1, 3.5.1.38), encoded by BBH88_RS11310.
- H2O + O2 + L-Aspartate => NH3 + H2O2 + Oxaloacetate in the cytosol. L-Aspartic acid:oxygen oxidoreductase (deaminating) (EC 1.4.3.16, 1.4.3.2), encoded by BBH88_RS13665.
- ATP + L-Aspartate + Citrulline <=> PPi + AMP + 2 H+ + L-Argininosuccinate in the cytosol. L-Citrulline:L-aspartate ligase (AMP-forming) (EC 6.3.4.5), encoded by BBH88_RS08635.
- L-Argininosuccinate <=> L-Arginine + Fumarate in the cytosol. 2-(Nomega-L-arginino)succinate arginine-lyase (fumarate-forming) (EC 4.3.2.1), encoded by BBH88_RS08640.